adenosine ribonucleotides de novo biosynthesis in an organism or community that the file does not name
Subsystem of Generated from BioCyc Pathway/Genome Database (eriwitt/SBMLComp), a genome-scale metabolic model of an organism or community that the file does not name. It holds 4 reactions and 3 genes.
The model file names no subsystems; reactions are grouped by the subsystem or pathway that their identifiers have in BiGG, VMH, KEGG or MetaCyc, so a group may be only a fragment of its pathway.

1. ATP:AMP phosphotransferase (ADENYL-KIN-RXN), EC 2.7.4.3
   ATP + AMP => 2 ADP  (CCO-CYTOSOL)
   Genes: Sfum_1576

2. ATP synthase (four protons for one ATP) (ATPSYN-RXN), EC 3.6.3.14
   ADP [CCO-IN] + phosphate [CCO-IN] + 4 H+ [CCO-OUT] <=> ATP [CCO-IN] + H2O [CCO-IN] + 3 H+ [CCO-IN]

3. IMP:L-aspartate ligase (GDP-forming) (ADENYLOSUCCINATE-SYNTHASE-RXN), EC 6.3.4.4
   L-aspartate + IMP + GTP => 2 H+ + adenylo-succinate + phosphate + GDP  (CCO-CYTOSOL)
   Genes: Sfum_1271

4. N6-(1,2-Dicarboxyethyl)AMP AMP-lyase (AMPSYN-RXN), EC 4.3.2.2
   adenylo-succinate => fumarate + AMP  (CCO-CYTOSOL)
   Genes: Sfum_0660